Cardiolipin Biosynthesis CL(18:2(9Z,12Z)/18:0/22:5(7Z,10Z,13Z,16Z,19Z)/20:5(5Z,8Z,11Z,14Z,17Z)) (SMP0657263)

Organism: Rattus norvegicus
Category: Metabolite Pathway / Metabolic

Summary
Cardiolipin (CL) is an important component of the inner mitochondrial membrane where it constitutes about 20% of the total lipid composition. It is essential for the optimal function of numerous enzymes that are involved in mitochondrial energy metabolism (Wikipedia). Cardiolipin biosynthesis occurs mainly in the mitochondria, but there also exists an alternative synthesis route for CDP-diacylglycerol that takes place in the endoplasmic reticulum. This second route may supplement this pathway. All membrane-localized enzymes are coloured dark green in the image. First, dihydroxyacetone phosphate (or glycerone phosphate) from glycolysis is used by the cytosolic enzyme glycerol-3-phosphate dehydrogenase [NAD(+)] to synthesize sn-glycerol 3-phosphate. Second, the mitochondrial outer membrane enzyme glycerol-3-phosphate acyltransferase esterifies an acyl-group to the sn-1 position of sn-glycerol 3-phosphate to form 1-acyl-sn-glycerol 3-phosphate (lysophosphatidic acid or LPA). Third, the enzyme 1-acyl-sn-glycerol-3-phosphate acyltransferase converts LPA into phosphatidic acid (PA or 1,2-diacyl-sn-glycerol 3-phosphate) by esterifying an acyl-group to the sn-2 position of the glycerol backbone. PA is then transferred to the inner mitochondrial membrane to continue cardiolipin synthesis. Fourth, magnesium-dependent phosphatidate cytidylyltransferase catalyzes the conversion of PA into CDP-diacylglycerol. Fifth, CDP-diacylglycerol--glycerol-3-phosphate 3-phosphatidyltransferase synthesizes phosphatidylglycerophosphate (PGP). Sixth, phosphatidylglycerophosphatase and protein-tyrosine phosphatase dephosphorylates PGP to form phosphatidylglycerol (PG). Last, cardiolipin synthase catalyzes the synthesis of cardiolipin by transferring a phosphatidyl group from a second CDP-diacylglycerol to PG. It requires a divalent metal cation cofactor.

References
PMID 15057822, PMID 22673903, PMID 15489334, PMID 15632090